Gut microbiome atlas model msp_0273: Polyketide sugar unit biosynthesis
Organism: [Clostridium] sp. CAG:510 (metagenomic species pangenome msp_0273)
3 reactions.
The model file names no subsystems; reactions are grouped by the subsystem or pathway that their identifiers have in BiGG, VMH, KEGG or MetaCyc, so a group may be only a fragment of its pathway.

1. rxn03807, EC 4.2.1.-, 4.2.1.159
   dTDP-4-oxo-6-deoxy-D-glucose -> H2O + dTDP-3,4-dioxo-2,6-dideoxy-D-glucose  (cytosol)

2. rxn04288, EC 2.6.1.-
   2-Oxoglutarate + dTDP-3-amino-3,4,6-trideoxy-D-glucose -> L-Glutamate + dTDP-3-oxo-4,6-dideoxy-D-glucose  (cytosol)

3. rxn04290, EC 4.2.1.-
   dTDP-4-oxo-6-deoxy-D-glucose -> H2O + H+ + dTDP 1-ester with (6R)-5,6-dihydro-4-hydroxy-6-methyl-5-oxo-2H-pyran  (cytosol)